# Metabolic pathways - Hymenobacter yonginensis (part 2 of 6)
KEGG pathway hyk01100
Organism: Hymenobacter yonginensis (Prokaryotes > Bacteria > Bacteroidota > Hymenobacter)
The steps and any description are KEGG's general ones. This genome's genes are matched to them by orthology.

## Lycopene biosynthesis, geranylgeranyl-PP => lycopene (module M00097, complete in this genome)
Step 1: Geranylgeranyl diphosphate <=> Prephytoene diphosphate. 2 Geranylgeranyl diphosphate <=> Diphosphate + Prephytoene diphosphate (R02065, EC 2.5.1.32). Catalysed by 15-cis-phytoene synthase: O9Z63_03225.
Step 2: Prephytoene diphosphate <=> 15-cis-Phytoene. Prephytoene diphosphate <=> Diphosphate + 15-cis-Phytoene (R04218, EC 2.5.1.32). Catalysed by 15-cis-phytoene synthase: O9Z63_03225.
Step 3: 15-cis-Phytoene <=> 15,9'-dicis-Phytofluene. Reaction R09653. No gene is listed for this step.
Step 4: 15,9'-dicis-Phytofluene <=> 9,15,9'-tricis-zeta-Carotene. Reaction R09654. No gene is listed for this step.
Step 5: 9,15,9'-tricis-zeta-Carotene <=> 9,9'-dicis-zeta-Carotene. Reaction R09655. No gene is listed for this step.
Step 6: 9,9'-dicis-zeta-Carotene <=> 7,9,9'-tricis-Neurosporene. Reaction R09656. No gene is listed for this step.
Step 7: 7,9,9'-tricis-Neurosporene <=> 7,9,7',9'-tetracis-Lycopene. Reaction R09658. No gene is listed for this step.
Step 8: 7,9,7',9'-tetracis-Lycopene <=> Lycopene. Reaction R07512. No gene is listed for this step.
Step 9: From the product of step 2: 15-cis-Phytoene <=> all-trans-Phytofluene. 15-cis-Phytoene + Acceptor <=> all-trans-Phytofluene + Reduced acceptor (R09692, EC 1.3.99.28, 1.3.99.29, 1.3.99.31). Catalysed by phytoene desaturase: crtI (O9Z63_03220).
Step 10: all-trans-Phytofluene <=> all-trans-zeta-Carotene. all-trans-Phytofluene + Acceptor <=> all-trans-zeta-Carotene + Reduced acceptor (R04787, EC 1.3.99.28, 1.3.99.29, 1.3.99.31). Catalysed by phytoene desaturase: crtI.
Step 11: all-trans-zeta-Carotene <=> all-trans-Neurosporene. all-trans-zeta-Carotene + Reduced acceptor + Oxygen <=> all-trans-Neurosporene + 2 H2O + Acceptor (R04798, EC 1.3.99.26, 1.3.99.28, 1.3.99.31). Catalysed by phytoene desaturase: crtI.
Step 12: all-trans-Neurosporene <=> Lycopene. all-trans-Neurosporene + Reduced acceptor + Oxygen <=> Lycopene + Acceptor + 2 H2O (R04800, EC 1.3.99.26, 1.3.99.31). Catalysed by phytoene desaturase: crtI.

## Guanine ribonucleotide biosynthesis, IMP => GDP,GTP (module M00050, complete in this genome)
Step 1: IMP <=> Xanthosine 5'-phosphate. IMP + NAD+ + H2O <=> Xanthosine 5'-phosphate + NADH + H+ (R01130, EC 1.1.1.205). Catalysed by IMP dehydrogenase: guaB (O9Z63_13570).
Step 2: Xanthosine 5'-phosphate <=> GMP. ATP + Xanthosine 5'-phosphate + Ammonia <=> AMP + Diphosphate + GMP (R01230, EC 6.3.5.2). Catalysed by GMP synthase (glutamine-hydrolysing): guaA (O9Z63_05210). Alternatively: ATP + Xanthosine 5'-phosphate + L-Glutamine + H2O <=> AMP + Diphosphate + GMP + L-Glutamate (R01231, EC 6.3.5.2). Catalysed by GMP synthase (glutamine-hydrolysing): guaA.
Step 3: GMP <=> GDP. ATP + GMP <=> ADP + GDP (R00332, EC 2.7.4.8). Catalysed by guanylate kinase: gmk (O9Z63_14240).
Step 4: GDP <=> GTP. ATP + GDP <=> ADP + GTP (R00330, EC 2.7.4.6). Catalysed by nucleoside-diphosphate kinase: O9Z63_00230.

## Pyrimidine ribonucleotide biosynthesis, UMP => UDP/UTP,CDP/CTP (module M00052, complete in this genome)
Step 1: UMP <=> UDP. ATP + UMP <=> ADP + UDP (R00158, EC 2.7.4.22). Catalysed by uridylate kinase: pyrH (O9Z63_14225).
Step 2: UDP <=> UTP. ATP + UDP <=> ADP + UTP (R00156, EC 2.7.4.6). Catalysed by nucleoside-diphosphate kinase: O9Z63_00230.
Step 3: UTP <=> CTP. ATP + UTP + Ammonia <=> ADP + Orthophosphate + CTP (R00571, EC 6.3.4.2). Catalysed by CTP synthase: O9Z63_11650. Alternatively: ATP + UTP + L-Glutamine + H2O <=> ADP + Orthophosphate + CTP + L-Glutamate (R00573, EC 6.3.4.2). Catalysed by CTP synthase: O9Z63_11650.
Step 4: CTP <=> CDP. ATP + CDP <=> ADP + CTP (R00570, EC 2.7.4.6). Catalysed by nucleoside-diphosphate kinase: O9Z63_00230.

## ADP-LDmanHep biosynthesis, sedoheptulose-7P => ADP-LDmanHep (module M00064, complete in this genome)
Step 1: Sedoheptulose 7-phosphate <=> D-glycero-beta-D-manno-Heptose 7-phosphate (R05645, EC 5.3.1.28). Catalysed by D-sedoheptulose 7-phosphate isomerase: lpcA (O9Z63_14625).
Step 2: D-glycero-beta-D-manno-Heptose 7-phosphate <=> D-glycero-beta-D-manno-Heptose 1,7-bisphosphate. ATP + D-glycero-beta-D-manno-Heptose 7-phosphate <=> ADP + D-glycero-beta-D-manno-Heptose 1,7-bisphosphate (R05646, EC 2.7.1.167). Catalysed by D-glycero-beta-D-manno-heptose-7-phosphate kinase: O9Z63_02620.
Step 3: D-glycero-beta-D-manno-Heptose 1,7-bisphosphate <=> D-glycero-beta-D-manno-Heptose 1-phosphate. D-glycero-beta-D-manno-Heptose 1,7-bisphosphate + H2O <=> D-glycero-beta-D-manno-Heptose 1-phosphate + Orthophosphate (R05647, EC 3.1.3.82). Catalysed by D-glycero-D-manno-heptose 1,7-bisphosphate phosphatase: O9Z63_11120.
Step 4: D-glycero-beta-D-manno-Heptose 1-phosphate <=> ADP-D-glycero-beta-D-manno-heptose. ATP + D-glycero-beta-D-manno-Heptose 1-phosphate <=> Diphosphate + ADP-D-glycero-beta-D-manno-heptose (R05644, EC 2.7.7.70). Catalysed by D-glycero-beta-D-manno-heptose 1-phosphate adenylyltransferase: rfaE2 (O9Z63_17505).
Step 5: ADP-D-glycero-beta-D-manno-heptose <=> ADP-L-glycero-beta-D-manno-heptose (R05176, EC 5.1.3.20). Catalysed by ADP-L-glycero-D-manno-heptose 6-epimerase: rfaD (O9Z63_11280).

## Pentose phosphate pathway, non-oxidative phase, fructose-6P => ribose-5P (module M00007, complete in this genome)
Step 1: D-Fructose 6-phosphate + D-Glyceraldehyde 3-phosphate <=> D-Erythrose 4-phosphate + D-Xylulose 5-phosphate (R01067, EC 2.2.1.1). Catalysed by transketolase: O9Z63_09615, O9Z63_09625.
Step 2: D-Erythrose 4-phosphate + D-Fructose 6-phosphate <=> Sedoheptulose 7-phosphate + D-Glyceraldehyde 3-phosphate. Sedoheptulose 7-phosphate + D-Glyceraldehyde 3-phosphate <=> D-Erythrose 4-phosphate + D-Fructose 6-phosphate (R08575, EC 2.2.1.2). Catalysed by transaldolase: fsa (O9Z63_05225); transaldolase / glucose-6-phosphate isomerase: O9Z63_12300.
Step 3: Sedoheptulose 7-phosphate + D-Glyceraldehyde 3-phosphate <=> D-Ribose 5-phosphate + D-Xylulose 5-phosphate (R01641, EC 2.2.1.1). Catalysed by transketolase: O9Z63_09615, O9Z63_09625.
Step 4: D-Xylulose 5-phosphate <=> D-Ribulose 5-phosphate. D-Ribulose 5-phosphate <=> D-Xylulose 5-phosphate (R01529, EC 5.1.3.1). Catalysed by ribulose-phosphate 3-epimerase: rpe (O9Z63_07225).
Step 5: D-Ribulose 5-phosphate <=> D-Ribose 5-phosphate. D-Ribose 5-phosphate <=> D-Ribulose 5-phosphate (R01056, EC 5.3.1.6). Catalysed by ribose 5-phosphate isomerase B: rpiB (O9Z63_17085).

## Biotin biosynthesis, pimeloyl-ACP/CoA => biotin (module M00123, complete in this genome)
Step 1: Pimeloyl-[acyl-carrier protein] <=> 8-Amino-7-oxononanoate. Pimeloyl-[acyl-carrier protein] + L-Alanine <=> 8-Amino-7-oxononanoate + Acyl-carrier protein + CO2 (R10124, EC 2.3.1.47). Catalysed by 8-amino-7-oxononanoate synthase: O9Z63_04070.
Step 2: New starting compound: Pimeloyl-CoA <=> 8-Amino-7-oxononanoate. Pimeloyl-CoA + L-Alanine <=> 8-Amino-7-oxononanoate + CoA + CO2 (R03210, EC 2.3.1.47). Catalysed by 8-amino-7-oxononanoate synthase: O9Z63_04070.
Step 3: 8-Amino-7-oxononanoate <=> 7,8-Diaminononanoate. S-Adenosyl-L-methionine + 8-Amino-7-oxononanoate <=> S-Adenosyl-4-methylthio-2-oxobutanoate + 7,8-Diaminononanoate (R03231, EC 2.6.1.62). Catalysed by adenosylmethionine---8-amino-7-oxononanoate aminotransferase: bioA (O9Z63_04055).
Step 4: 7,8-Diaminononanoate <=> Dethiobiotin. ATP + 7,8-Diaminononanoate + CO2 <=> ADP + Orthophosphate + Dethiobiotin (R03182, EC 6.3.3.3). Catalysed by dethiobiotin synthetase: bioD (O9Z63_04060).
Step 5: Dethiobiotin <=> Biotin. Dethiobiotin + Sulfur donor + 2 S-Adenosyl-L-methionine + 2 e- + 2 H+ <=> Biotin + 2 L-Methionine + 2 5'-Deoxyadenosine (R01078, EC 2.8.1.6). Catalysed by biotin synthase: bioB (O9Z63_04080).

## Galacturonate degradation, bacteria, galacturonate => pyruvate + glyceraldehyde-3P (module M00631, complete in this genome)
Step 1: D-Galacturonate <=> D-Tagaturonate (R01983, EC 5.3.1.12). Catalysed by glucuronate isomerase: uxaC (O9Z63_04305).
Step 2: D-Tagaturonate <=> D-Altronate. D-Altronate + NAD+ <=> D-Tagaturonate + NADH + H+ (R02555, EC 1.1.1.58). Catalysed by tagaturonate reductase: O9Z63_04295.
Step 3: D-Altronate <=> 2-Dehydro-3-deoxy-D-gluconate. D-Altronate <=> 2-Dehydro-3-deoxy-D-gluconate + H2O (R01540, EC 4.2.1.7). Catalysed by altronate hydrolase: O9Z63_04300.
Step 4: 2-Dehydro-3-deoxy-D-gluconate <=> 2-Dehydro-3-deoxy-6-phospho-D-gluconate. ATP + 2-Dehydro-3-deoxy-D-gluconate <=> ADP + 2-Dehydro-3-deoxy-6-phospho-D-gluconate (R01541, EC 2.7.1.45). Catalysed by 2-dehydro-3-deoxygluconokinase: O9Z63_04310.
Step 5: 2-Dehydro-3-deoxy-6-phospho-D-gluconate <=> Pyruvate + D-Glyceraldehyde 3-phosphate. 2-Dehydro-3-deoxy-6-phospho-D-gluconate <=> D-Glyceraldehyde 3-phosphate + Pyruvate (R05605, EC 4.1.2.14). Catalysed by 2-dehydro-3-deoxyphosphogluconate aldolase / (4S)-4-hydroxy-2-oxoglutarate aldolase: O9Z63_00460, O9Z63_04315.

## Adenine ribonucleotide biosynthesis, IMP => ADP,ATP (module M00049, complete in this genome)
Step 1: IMP <=> N6-(1,2-Dicarboxyethyl)-AMP. GTP + IMP + L-Aspartate <=> GDP + Orthophosphate + N6-(1,2-Dicarboxyethyl)-AMP (R01135, EC 6.3.4.4). Catalysed by adenylosuccinate synthase: O9Z63_11205.
Step 2: N6-(1,2-Dicarboxyethyl)-AMP <=> AMP. N6-(1,2-Dicarboxyethyl)-AMP <=> Fumarate + AMP (R01083, EC 4.3.2.2). Catalysed by adenylosuccinate lyase: purB.
Step 3: AMP <=> ADP. ATP + AMP <=> 2 ADP (R00127, EC 2.7.4.3). Catalysed by adenylate kinase: O9Z63_01780.
Step 4: ADP <=> ATP. ATP + NDP <=> ADP + Nucleoside triphosphate (R00331, EC 2.7.4.6). Catalysed by nucleoside-diphosphate kinase: O9Z63_00230.

## Polyamine biosynthesis, arginine => agmatine => putrescine => spermidine (module M00133, complete in this genome)
Step 1: L-Arginine <=> Agmatine. L-Arginine <=> Agmatine + CO2 (R00566, EC 4.1.1.19). Catalysed by arginine decarboxylase: O9Z63_11110.
Step 2: Agmatine <=> Putrescine. Agmatine + H2O <=> Putrescine + Urea (R01157, EC 3.5.3.11). Catalysed by agmatinase: O9Z63_05640.
Step 3: New starting compound: S-Adenosyl-L-methionine <=> S-Adenosylmethioninamine. S-Adenosyl-L-methionine + H+ <=> S-Adenosylmethioninamine + CO2 (R00178, EC 4.1.1.50). Catalysed by S-adenosylmethionine decarboxylase: O9Z63_03005.
Step 4: S-Adenosylmethioninamine + Putrescine <=> Spermidine. S-Adenosylmethioninamine + Putrescine <=> 5'-Methylthioadenosine + Spermidine (R01920, EC 2.5.1.16). Catalysed by spermidine synthase: O9Z63_02985.

## CMP-KDO biosynthesis, ribulose-5P => CMP-KDO (module M00063, complete in this genome)
Step 1: D-Ribulose 5-phosphate <=> D-Arabinose 5-phosphate. D-Arabinose 5-phosphate <=> D-Ribulose 5-phosphate (R01530, EC 5.3.1.13). Catalysed by arabinose-5-phosphate isomerase: O9Z63_13260.
Step 2: D-Arabinose 5-phosphate <=> 3-Deoxy-D-manno-octulosonate 8-phosphate. 3-Deoxy-D-manno-octulosonate 8-phosphate + Orthophosphate <=> Phosphoenolpyruvate + D-Arabinose 5-phosphate + H2O (R03254, EC 2.5.1.55). Catalysed by 2-dehydro-3-deoxyphosphooctonate aldolase (KDO 8-P synthase): kdsA (O9Z63_11715).
Step 3: 3-Deoxy-D-manno-octulosonate 8-phosphate <=> 3-Deoxy-D-manno-octulosonate. 3-Deoxy-D-manno-octulosonate 8-phosphate + H2O <=> 3-Deoxy-D-manno-octulosonate + Orthophosphate (R03350, EC 3.1.3.45). Catalysed by 3-deoxy-D-manno-octulosonate 8-phosphate phosphatase (KDO 8-P phosphatase): O9Z63_00090.
Step 4: 3-Deoxy-D-manno-octulosonate <=> CMP-3-deoxy-D-manno-octulosonate. CTP + 3-Deoxy-D-manno-octulosonate <=> Diphosphate + CMP-3-deoxy-D-manno-octulosonate (R03351, EC 2.7.7.38). Catalysed by 3-deoxy-manno-octulosonate cytidylyltransferase (CMP-KDO synthetase): kdsB (O9Z63_09315).

## Glycine cleavage system (module M00621, complete in this genome)
Step 1: Glycine + Lipoylprotein <=> [Protein]-S8-aminomethyldihydrolipoyllysine + CO2 (R03425, EC 1.4.4.2). Catalysed by glycine cleavage system P protein (glycine dehydrogenase): gcvP (O9Z63_15605).
Step 2: [Protein]-S8-aminomethyldihydrolipoyllysine + Tetrahydrofolate <=> Dihydrolipoylprotein + 5,10-Methylenetetrahydrofolate + Ammonia (R04125, EC 2.1.2.10). Catalysed by glycine cleavage system T protein (aminomethyltransferase): gcvT (O9Z63_12175).
Step 3: Dihydrolipoylprotein <=> Lipoylprotein. Dihydrolipoylprotein + NAD+ <=> Lipoylprotein + NADH + H+ (R03815, EC 1.8.1.4). Catalysed by dihydrolipoyl dehydrogenase: lpdA.
Step 4: From the substrate of step 2: Glycine + Tetrahydrofolate <=> Ammonia + 5,10-Methylenetetrahydrofolate. Glycine + Tetrahydrofolate + NAD+ <=> 5,10-Methylenetetrahydrofolate + Ammonia + CO2 + NADH + H+ (R01221, EC 1.4.1.27). Catalysed by glycine cleavage system P protein (glycine dehydrogenase): gcvP; dihydrolipoyl dehydrogenase: lpdA; glycine cleavage system T protein (aminomethyltransferase): gcvT; glycine cleavage system H protein: gcvH (O9Z63_15005).

## Galactose degradation, Leloir pathway, galactose => alpha-D-glucose-1P (module M00632, complete in this genome)
Step 1: D-Galactose <=> alpha-D-Galactose (R10619, EC 5.1.3.3). Catalysed by aldose 1-epimerase: O9Z63_03015.
Step 2: alpha-D-Galactose <=> alpha-D-Galactose 1-phosphate. ATP + alpha-D-Galactose <=> ADP + alpha-D-Galactose 1-phosphate (R01092, EC 2.7.1.6). Catalysed by galactokinase: galK (O9Z63_03035).
Step 3: alpha-D-Galactose 1-phosphate + UDP-glucose <=> UDP-alpha-D-galactose + D-Glucose 1-phosphate. UDP-glucose + alpha-D-Galactose 1-phosphate <=> D-Glucose 1-phosphate + UDP-alpha-D-galactose (R00955, EC 2.7.7.12). Catalysed by UDPglucose--hexose-1-phosphate uridylyltransferase: O9Z63_03030.
Step 4: UDP-alpha-D-galactose <=> UDP-glucose. UDP-glucose <=> UDP-alpha-D-galactose (R00291, EC 5.1.3.2). Catalysed by UDP-glucose 4-epimerase: galE (O9Z63_17970).

## Fatty acid biosynthesis, initiation (module M00082, complete in this genome)
Step 1: Acetyl-CoA <=> Malonyl-CoA. ATP + Acetyl-CoA + HCO3- <=> ADP + Orthophosphate + Malonyl-CoA (R00742, EC 6.4.1.2). Catalysed by acetyl-CoA carboxylase, biotin carboxylase subunit: accC (O9Z63_05685), accC (O9Z63_07100); acetyl-CoA carboxylase carboxyl transferase subunit alpha: O9Z63_08695; acetyl-CoA carboxylase carboxyl transferase subunit beta: accD (O9Z63_12930); acetyl-CoA carboxylase biotin carboxyl carrier protein: accB (O9Z63_05690).
Step 2: Malonyl-CoA <=> Malonyl-[acyl-carrier protein]. Malonyl-CoA + Acyl-carrier protein <=> CoA + Malonyl-[acyl-carrier protein] (R01626, EC 2.3.1.39). Catalysed by [acyl-carrier-protein] S-malonyltransferase: fabD (O9Z63_03400).
Step 3: From the substrate of step 1: Acetyl-CoA <=> Acetyl-[acyl-carrier protein]. Reaction R01624. No gene is listed for this step.
Step 4: Acetyl-[acyl-carrier protein] + Malonyl-[acyl-carrier protein] <=> Acetoacetyl-[acp]. Reaction R04355 (fabF), as in step 1 of module M00083.
- Alternative to steps 3-4: Acetyl-CoA + Malonyl-[acyl-carrier protein] <=> Acetoacetyl-[acp]. Acetyl-CoA + Malonyl-[acyl-carrier protein] <=> Acetoacetyl-[acp] + CoA + CO2 (R10707, EC 2.3.1.180). Catalysed by 3-oxoacyl-[acyl-carrier-protein] synthase III: O9Z63_05700, O9Z63_06710, O9Z63_11085, O9Z63_18575.

## dTDP-L-Rha biosynthesis, Glc-1P => dTDP-L-Rha (module M00793, complete in this genome)
Step 1: D-Glucose 1-phosphate <=> dTDP-glucose. dTTP + D-Glucose 1-phosphate <=> Diphosphate + dTDP-glucose (R02328, EC 2.7.7.24). Catalysed by glucose-1-phosphate thymidylyltransferase: rfbA (O9Z63_17985), O9Z63_18720, O9Z63_19800.
Step 2: dTDP-glucose <=> dTDP-4-oxo-6-deoxy-D-glucose. dTDP-glucose <=> dTDP-4-oxo-6-deoxy-D-glucose + H2O (R06513, EC 4.2.1.46). Catalysed by dTDP-glucose 4,6-dehydratase: O9Z63_01620, rfbB (O9Z63_17975).
Step 3: dTDP-4-oxo-6-deoxy-D-glucose <=> dTDP-4-dehydro-beta-L-rhamnose (R06514, EC 5.1.3.13). Catalysed by dTDP-4-dehydrorhamnose 3,5-epimerase: rfbC (O9Z63_03775), rfbC (O9Z63_15115).
Step 4: dTDP-4-dehydro-beta-L-rhamnose <=> dTDP-L-rhamnose. dTDP-L-rhamnose + NADP+ <=> dTDP-4-dehydro-beta-L-rhamnose + NADPH + H+ (R02777, EC 1.1.1.133). Catalysed by dTDP-4-dehydrorhamnose reductase: rfbD (O9Z63_00975), O9Z63_13340.

## Lipoic acid biosynthesis, plants and bacteria, octanoyl-ACP => dihydrolipoyl-E2/H (module M00881, complete in this genome)
Step 1: Octanoyl-[acp] <=> [Lipoyl-carrier protein E2]-N6-octanoyl-L-lysine. Octanoyl-[acp] + Lipoyl-carrier protein E2 <=> [Lipoyl-carrier protein E2]-N6-octanoyl-L-lysine + Acyl-carrier protein (R12427, EC 2.3.1.181). Catalysed by lipoyl(octanoyl) transferase: lipB (O9Z63_18865).
Step 2: [Lipoyl-carrier protein E2]-N6-octanoyl-L-lysine <=> Enzyme N6-(dihydrolipoyl)lysine. [Lipoyl-carrier protein E2]-N6-octanoyl-L-lysine + [Fe-S] cluster scaffold protein carrying a [4Fe-4S]2+ cluster + 2 S-Adenosyl-L-methionine + 2 Reduced [2Fe-2S] ferredoxin + 8 H+ <=> Enzyme N6-(dihydrolipoyl)lysine + [Fe-S] cluster scaffold protein + 2 Hydrogen sulfide + 4 Fe2+ + 2 L-Methionine + 2 5'-Deoxyadenosine + 2 Oxidized [2Fe-2S] ferredoxin (R12423, EC 2.8.1.8). Catalysed by lipoyl synthase: lipA (O9Z63_15620).
Step 3: From the substrate of step 1: Octanoyl-[acp] <=> [Glycine cleavage system H]-N6-octanoyl-L-lysine. Octanoyl-[acp] + Glycine cleavage system H <=> [Glycine cleavage system H]-N6-octanoyl-L-lysine + Acyl-carrier protein (R12428, EC 2.3.1.181). Catalysed by lipoyl(octanoyl) transferase: lipB.
Step 4: [Glycine cleavage system H]-N6-octanoyl-L-lysine <=> Dihydrolipoylprotein. [Glycine cleavage system H]-N6-octanoyl-L-lysine + [Fe-S] cluster scaffold protein carrying a [4Fe-4S]2+ cluster + 2 S-Adenosyl-L-methionine + 2 Reduced [2Fe-2S] ferredoxin + 8 H+ <=> Dihydrolipoylprotein + [Fe-S] cluster scaffold protein + 2 Hydrogen sulfide + 4 Fe2+ + 2 L-Methionine + 2 5'-Deoxyadenosine + 2 Oxidized [2Fe-2S] ferredoxin (R12424, EC 2.8.1.8). Catalysed by lipoyl synthase: lipA.

## Proline metabolism (module M00972, complete in this genome)
Step 1: L-Ornithine <=> L-Glutamate 5-semialdehyde. L-Ornithine + 2-Oxoglutarate <=> L-Glutamate 5-semialdehyde + L-Glutamate (R00667, EC 2.6.1.13). Catalysed by ornithine--oxo-acid transaminase: rocD (O9Z63_15905).
Step 2: L-Glutamate 5-semialdehyde <=> (S)-1-Pyrroline-5-carboxylate. L-Glutamate 5-semialdehyde <=> (S)-1-Pyrroline-5-carboxylate + H2O (R03314). Non-enzymatic.
Step 3: (S)-1-Pyrroline-5-carboxylate <=> L-Proline. L-Proline + NAD+ <=> (S)-1-Pyrroline-5-carboxylate + NADH + H+ (R01248, EC 1.5.1.2). Catalysed by pyrroline-5-carboxylate reductase: proC (O9Z63_06295). Alternatively: L-Proline + NADP+ <=> (S)-1-Pyrroline-5-carboxylate + NADPH + H+ (R01251, EC 1.5.1.2). Catalysed by pyrroline-5-carboxylate reductase: proC.
Step 4: L-Proline <=> (S)-1-Pyrroline-5-carboxylate. L-Proline + Quinone <=> (S)-1-Pyrroline-5-carboxylate + Hydroquinone (R01253, EC 1.5.5.2). Catalysed by proline dehydrogenase: O9Z63_02065.

## Guanine ribonucleotide degradation, GMP => Urate (module M00959, complete in this genome)
Step 1: GMP <=> Guanosine. GMP + H2O <=> Guanosine + Orthophosphate (R01227, EC 3.1.3.5). Catalysed by 5'-nucleotidase: O9Z63_12360; 5'/3'-nucleotidase: surE (O9Z63_06345).
Step 2: Guanosine <=> Guanine. Guanosine + Orthophosphate <=> Guanine + alpha-D-Ribose 1-phosphate (R02147, EC 2.4.2.1). Catalysed by purine-nucleoside phosphorylase: O9Z63_02860.
Step 3: Guanine <=> Xanthine. Guanine + H2O <=> Xanthine + Ammonia (R01676, EC 3.5.4.3). Catalysed by guanine deaminase: O9Z63_05380.
Step 4: Xanthine <=> Urate. Xanthine + NAD+ + H2O <=> Urate + NADH + H+ (R02103, EC 1.17.1.4). Catalysed by xanthine dehydrogenase YagR molybdenum-binding subunit: O9Z63_04540, O9Z63_07560, O9Z63_09540, O9Z63_20510; xanthine dehydrogenase YagS FAD-binding subunit: O9Z63_04535, O9Z63_07555, O9Z63_09545, O9Z63_20505; xanthine dehydrogenase small subunit: O9Z63_01530; xanthine dehydrogenase large subunit: O9Z63_01525; xanthine dehydrogenase YagT iron-sulfur-binding subunit: O9Z63_04530, O9Z63_07550, O9Z63_09550, O9Z63_20500.

## UDP-GalNAcA biosynthesis, UDP-GlcNAc => UDP-GalNAcA (module M01036, complete in this genome)
Step 1: UDP-N-acetyl-alpha-D-glucosamine <=> UDP-N-acetyl-2-amino-2-deoxy-D-glucuronate. UDP-N-acetyl-alpha-D-glucosamine + 2 NAD+ + H2O <=> UDP-N-acetyl-2-amino-2-deoxy-D-glucuronate + 2 NADH + 2 H+ (R00421, EC 1.1.1.136). Catalysed by UDP-N-acetyl-D-glucosamine/UDP-N-acetyl-D-galactosamine dehydrogenase: O9Z63_17965.
Step 2: UDP-N-acetyl-2-amino-2-deoxy-D-glucuronate <=> UDP-N-acetyl-D-galactosaminuronic acid (R08706, EC 5.1.3.45). Catalysed by UDP-N-acetylglucosamine/UDP-N-acetyl-alpha-D-glucosaminouronate 4-epimerase: O9Z63_17980.
Step 3: From the substrate of step 1: UDP-N-acetyl-alpha-D-glucosamine <=> UDP-N-acetyl-D-galactosamine (R00418, EC 5.1.3.7). Catalysed by UDP-N-acetylglucosamine/UDP-N-acetyl-alpha-D-glucosaminouronate 4-epimerase: O9Z63_17980.
Step 4: UDP-N-acetyl-D-galactosamine <=> UDP-N-acetyl-D-galactosaminuronic acid. UDP-N-acetyl-D-galactosamine + 2 NAD+ + H2O <=> UDP-N-acetyl-D-galactosaminuronic acid + 2 NADH + 2 H+ (R06894, EC 1.1.1.-). Catalysed by UDP-N-acetyl-D-glucosamine/UDP-N-acetyl-D-galactosamine dehydrogenase: O9Z63_17965.

## Astaxanthin biosynthesis, beta-carotene => astaxanthin (module M01044, complete in this genome)
Step 1: beta-Carotene <=> Echinenone. beta-Carotene + 2 Reduced acceptor + 2 Oxygen <=> Echinenone + 2 Acceptor + 3 H2O (R05345, EC 1.14.99.63). Catalysed by beta-carotene/zeaxanthin 4-ketolase: O9Z63_03240.
Step 2: Echinenone <=> Canthaxanthin. Echinenone + 2 Reduced acceptor + 2 Oxygen <=> Canthaxanthin + 2 Acceptor + 3 H2O (R07563, EC 1.14.99.63). Catalysed by beta-carotene/zeaxanthin 4-ketolase: O9Z63_03240.
Step 3: Canthaxanthin <=> Phoenicoxanthin. Canthaxanthin + 2 Reduced ferredoxin + H+ + Oxygen <=> Phoenicoxanthin + 2 Oxidized ferredoxin + H2O (R07568, EC 1.14.15.24). Catalysed by beta-carotene 3-hydroxylase: O9Z63_03205.
Step 4: Phoenicoxanthin <=> Astaxanthin. Phoenicoxanthin + 2 Reduced ferredoxin + H+ + Oxygen <=> Astaxanthin + 2 Oxidized ferredoxin + H2O (R07572, EC 1.14.15.24). Catalysed by beta-carotene 3-hydroxylase: O9Z63_03205.

## Zeaxanthin biosynthesis, lycopene => beta-carotene => zeaxanthin (module M01045, complete in this genome)
Step 1: Lycopene <=> gamma-Carotene (R05341, EC 5.5.1.19). Catalysed by lycopene beta-cyclase: O9Z63_18295.
Step 2: gamma-Carotene <=> beta-Carotene (R03824, EC 5.5.1.19). Catalysed by lycopene beta-cyclase: O9Z63_18295.
Step 3: beta-Carotene => beta-Cryptoxanthin. beta-Carotene + 2 Reduced ferredoxin + H+ + Oxygen <=> beta-Cryptoxanthin + 2 Oxidized ferredoxin + H2O (R07558, EC 1.14.15.24). Catalysed by beta-carotene 3-hydroxylase: O9Z63_03205.
Step 4: beta-Cryptoxanthin => Zeaxanthin. beta-Cryptoxanthin + 2 Reduced ferredoxin + H+ + Oxygen <=> Zeaxanthin + 2 Oxidized ferredoxin + H2O (R07559, EC 1.14.15.24). Catalysed by beta-carotene 3-hydroxylase: O9Z63_03205.

## Phosphatidylethanolamine (PE) biosynthesis, PA => PS => PE (module M00093, complete in this genome)
Step 1: Phosphatidate <=> CDP-diacylglycerol. CTP + Phosphatidate <=> Diphosphate + CDP-diacylglycerol (R01799, EC 2.7.7.41). Catalysed by phosphatidate cytidylyltransferase: O9Z63_17925.
Step 2: CDP-diacylglycerol <=> Phosphatidylserine. CDP-diacylglycerol + L-Serine <=> CMP + Phosphatidylserine (R01800, EC 2.7.8.8). Catalysed by CDP-diacylglycerol---serine O-phosphatidyltransferase: O9Z63_00020.
Step 3: Phosphatidylserine <=> Phosphatidylethanolamine. Phosphatidylserine <=> Phosphatidylethanolamine + CO2 (R02055, EC 4.1.1.65). Catalysed by phosphatidylserine decarboxylase: O9Z63_17935.

## GDP-Man biosynthesis, Fru-6P => GDP-Man (module M01000, complete in this genome)
Step 1: D-Fructose 6-phosphate <=> D-Mannose 6-phosphate. D-Mannose 6-phosphate <=> D-Fructose 6-phosphate (R00772, EC 5.3.1.8). Catalysed by mannose-6-phosphate isomerase: O9Z63_12305.
Step 2: D-Mannose 6-phosphate <=> D-Mannose 1-phosphate (R01818, EC 5.4.2.8). Catalysed by phosphomannomutase: glmM (O9Z63_19555).
Step 3: D-Mannose 1-phosphate <=> GDP-mannose. GTP + D-Mannose 1-phosphate <=> Diphosphate + GDP-mannose (R00885, EC 2.7.7.13). Catalysed by mannose-1-phosphate guanylyltransferase: O9Z63_13255.

## Cysteine biosynthesis, serine => cysteine (module M00021, complete in this genome)
Step 1: L-Serine <=> O-Acetyl-L-serine. L-Serine + Acetyl-CoA <=> O-Acetyl-L-serine + CoA (R00586, EC 2.3.1.30). Catalysed by serine O-acetyltransferase: O9Z63_01590.
Step 2: O-Acetyl-L-serine + Hydrogen sulfide <=> L-Cysteine. O-Acetyl-L-serine + Hydrogen sulfide <=> L-Cysteine + Acetate (R00897, EC 2.5.1.47). Catalysed by cysteine synthase: cysK (O9Z63_01585).

## Phosphate acetyltransferase-acetate kinase pathway, acetyl-CoA => acetate (module M00579, complete in this genome)
Step 1: Acetyl-CoA <=> Acetyl phosphate. Acetyl-CoA + Orthophosphate <=> CoA + Acetyl phosphate (R00230, EC 2.3.1.8). Catalysed by phosphate acetyltransferase: pta (O9Z63_02700).
Step 2: Acetyl phosphate <=> Acetate. ATP + Acetate <=> ADP + Acetyl phosphate (R00315, EC 2.7.2.1). Catalysed by acetate kinase: O9Z63_02685.

## GDP-L-Fuc biosynthesis, GDP-Man => GDP-L-Fuc (module M01016, complete in this genome)
Step 1: GDP-mannose <=> GDP-4-dehydro-6-deoxy-D-mannose. GDP-mannose <=> GDP-4-dehydro-6-deoxy-D-mannose + H2O (R00888, EC 4.2.1.47). Catalysed by GDPmannose 4,6-dehydratase: gmd (O9Z63_01725).
Step 2: GDP-4-dehydro-6-deoxy-D-mannose <=> GDP-L-fucose. GDP-L-fucose + NADP+ <=> GDP-4-dehydro-6-deoxy-D-mannose + NADPH + H+ (R05692, EC 1.1.1.271). Catalysed by GDP-L-fucose synthase: O9Z63_01720.

## UDP-GlcA/GalA biosynthesis, UDP-Glc => UDP-GlcA => UDP-GalA (module M00999, complete in this genome)
Step 1: UDP-glucose <=> UDP-glucuronate. UDP-glucose + H2O + 2 NAD+ <=> UDP-glucuronate + 2 NADH + 2 H+ (R00286, EC 1.1.1.22). Catalysed by UDPglucose 6-dehydrogenase: O9Z63_01615.
Step 2: UDP-glucuronate <=> UDP-D-galacturonate (R01385, EC 5.1.3.6). Catalysed by UDP-glucuronate 4-epimerase: O9Z63_02310.

## Tetrahydrofolate biosynthesis, GTP => THF (module M00126, partly present)
Step 1: GTP <=> Formamidopyrimidine nucleoside triphosphate. GTP + H2O <=> Formamidopyrimidine nucleoside triphosphate (R00428, EC 3.5.4.16). Catalysed by GTP cyclohydrolase IA: folE (O9Z63_12650).
Step 2: Formamidopyrimidine nucleoside triphosphate <=> 2,5-Diaminopyrimidine nucleoside triphosphate. Formamidopyrimidine nucleoside triphosphate + H2O <=> 2,5-Diaminopyrimidine nucleoside triphosphate + Formate (R05046, EC 3.5.4.16). Catalysed by GTP cyclohydrolase IA: folE.
Step 3: 2,5-Diaminopyrimidine nucleoside triphosphate <=> 2,5-Diamino-6-(5'-triphosphoryl-3',4'-trihydroxy-2'-oxopentyl)-amino-4-oxopyrimidine (R05048, EC 3.5.4.16). Catalysed by GTP cyclohydrolase IA: folE.
Step 4: 2,5-Diamino-6-(5'-triphosphoryl-3',4'-trihydroxy-2'-oxopentyl)-amino-4-oxopyrimidine <=> 7,8-Dihydroneopterin 3'-triphosphate. 7,8-Dihydroneopterin 3'-triphosphate + H2O <=> 2,5-Diamino-6-(5'-triphosphoryl-3',4'-trihydroxy-2'-oxopentyl)-amino-4-oxopyrimidine (R04639, EC 3.5.4.16). Catalysed by GTP cyclohydrolase IA: folE.
Step 5: 7,8-Dihydroneopterin 3'-triphosphate <=> Dihydroneopterin phosphate. Reaction R04638. No gene is listed for this step.
Step 6: Dihydroneopterin phosphate <=> 7,8-Dihydroneopterin. Reaction R04621. No gene is listed for this step.
Step 7: 7,8-Dihydroneopterin <=> 6-(Hydroxymethyl)-7,8-dihydropterin. 7,8-Dihydroneopterin <=> Glycolaldehyde + 6-(Hydroxymethyl)-7,8-dihydropterin (R03504, EC 4.1.2.25). Catalysed by 7,8-dihydroneopterin aldolase/epimerase/oxygenase: folB (O9Z63_12500).
Step 8: 6-(Hydroxymethyl)-7,8-dihydropterin <=> 6-Hydroxymethyl-7,8-dihydropterin diphosphate. ATP + 6-(Hydroxymethyl)-7,8-dihydropterin <=> AMP + 6-Hydroxymethyl-7,8-dihydropterin diphosphate (R03503, EC 2.7.6.3). Catalysed by 2-amino-4-hydroxy-6-hydroxymethyldihydropteridine diphosphokinase: folK (O9Z63_03405).
Step 9: From the product of step 7: 6-(Hydroxymethyl)-7,8-dihydropterin <=> Dihydropteroate. 6-(Hydroxymethyl)-7,8-dihydropterin + 4-Aminobenzoate <=> Dihydropteroate + H2O (R03066, EC 2.5.1.15). Catalysed by dihydropteroate synthase: folP (O9Z63_15735).
Step 10: From the product of step 8: 6-Hydroxymethyl-7,8-dihydropterin diphosphate <=> Dihydropteroate. 6-Hydroxymethyl-7,8-dihydropterin diphosphate + 4-Aminobenzoate <=> Diphosphate + Dihydropteroate (R03067, EC 2.5.1.15). Catalysed by dihydropteroate synthase: folP.
Step 11: Dihydropteroate <=> Dihydrofolate. ATP + Dihydropteroate + L-Glutamate <=> ADP + Orthophosphate + Dihydrofolate (R02237, EC 6.3.2.12, 6.3.2.17). Catalysed by dihydrofolate synthase / folylpolyglutamate synthase: O9Z63_07185.
Step 12: Dihydrofolate <=> Tetrahydrofolate. Tetrahydrofolate + NAD+ <=> Dihydrofolate + NADH + H+ (R00936, EC 1.5.1.3). Catalysed by dihydrofolate reductase: O9Z63_10175. Alternatively: Tetrahydrofolate + NADP+ <=> Dihydrofolate + NADPH + H+ (R00939, EC 1.5.1.3). Catalysed by dihydrofolate reductase: O9Z63_10175.

## Pentose phosphate pathway (Pentose phosphate cycle) (module M00004, partly present)
Step 1: beta-D-Glucose 6-phosphate <=> D-Glucono-1,5-lactone 6-phosphate. Reaction R02736 or R10907. No gene is listed for this step.
Step 2: D-Glucono-1,5-lactone 6-phosphate <=> 6-Phospho-D-gluconate. D-Glucono-1,5-lactone 6-phosphate + H2O <=> 6-Phospho-D-gluconate (R02035, EC 3.1.1.31). Catalysed by 6-phosphogluconolactonase: O9Z63_08195.
Step 3: 6-Phospho-D-gluconate <=> D-Ribulose 5-phosphate. 6-Phospho-D-gluconate + NADP+ <=> D-Ribulose 5-phosphate + CO2 + NADPH + H+ (R01528, EC 1.1.1.44). Catalysed by 6-phosphogluconate dehydrogenase: O9Z63_09945. Alternatively: 6-Phospho-D-gluconate + NAD+ <=> D-Ribulose 5-phosphate + CO2 + NADH + H+ (R10221, EC 1.1.1.343). Catalysed by 6-phosphogluconate dehydrogenase: O9Z63_09945.
Step 4: D-Ribulose 5-phosphate <=> D-Xylulose 5-phosphate. Reaction R01529 (rpe), as in step 4 of module M00007.
Step 5: From the product of step 3: D-Ribulose 5-phosphate <=> D-Ribose 5-phosphate. Reaction R01056 (rpiB), as in step 5 of module M00007.
Step 6: D-Ribose 5-phosphate + D-Xylulose 5-phosphate <=> Sedoheptulose 7-phosphate + D-Glyceraldehyde 3-phosphate. Reaction R01641 (O9Z63_09615, O9Z63_09625), as in step 3 of module M00007.
Step 7: Sedoheptulose 7-phosphate + D-Glyceraldehyde 3-phosphate <=> D-Erythrose 4-phosphate + D-Fructose 6-phosphate. Reaction R08575 (fsa, O9Z63_12300), as in step 2 of module M00007.
Step 8: D-Erythrose 4-phosphate + D-Xylulose 5-phosphate <=> D-Fructose 6-phosphate + D-Glyceraldehyde 3-phosphate. Reaction R01067 (O9Z63_09615, O9Z63_09625), as in step 1 of module M00007.
Step 9: D-Fructose 6-phosphate <=> alpha-D-Glucose 6-phosphate. alpha-D-Glucose 6-phosphate <=> D-Fructose 6-phosphate (R13199, EC 5.3.1.9). Catalysed by glucose-6-phosphate isomerase: O9Z63_12300.
Step 10: alpha-D-Glucose 6-phosphate <=> beta-D-Glucose 6-phosphate (R02739, EC 5.3.1.9). Catalysed by glucose-6-phosphate isomerase: O9Z63_12300.

## KDO2-lipid A biosynthesis, Raetz pathway, LpxL-LpxM type (module M00060, partly present)
Step 1: UDP-N-acetyl-alpha-D-glucosamine <=> UDP-3-O-(3-hydroxytetradecanoyl)-N-acetylglucosamine. (3R)-3-Hydroxytetradecanoyl-[acyl-carrier protein] + UDP-N-acetyl-alpha-D-glucosamine <=> Acyl-carrier protein + UDP-3-O-(3-hydroxytetradecanoyl)-N-acetylglucosamine (R04567, EC 2.3.1.129). Catalysed by UDP-N-acetylglucosamine acyltransferase: lpxA (O9Z63_04795).
Step 2: UDP-3-O-(3-hydroxytetradecanoyl)-N-acetylglucosamine <=> UDP-3-O-(3-hydroxytetradecanoyl)-D-glucosamine. UDP-3-O-(3-hydroxytetradecanoyl)-N-acetylglucosamine + H2O <=> UDP-3-O-(3-hydroxytetradecanoyl)-D-glucosamine + Acetate (R04587, EC 3.5.1.108). Catalysed by UDP-3-O-[3-hydroxymyristoyl] N-acetylglucosamine deacetylase / 3-hydroxyacyl-[acyl-carrier-protein] dehydratase: O9Z63_04800.
Step 3: UDP-3-O-(3-hydroxytetradecanoyl)-D-glucosamine <=> UDP-2,3-bis(3-hydroxytetradecanoyl)glucosamine. UDP-3-O-(3-hydroxytetradecanoyl)-D-glucosamine + (3R)-3-Hydroxytetradecanoyl-[acyl-carrier protein] <=> UDP-2,3-bis(3-hydroxytetradecanoyl)glucosamine + Acyl-carrier protein (R04550, EC 2.3.1.191). Catalysed by UDP-3-O-[3-hydroxymyristoyl] glucosamine N-acyltransferase: lpxD (O9Z63_04805).
Step 4: UDP-2,3-bis(3-hydroxytetradecanoyl)glucosamine <=> Lipid X. UDP-2,3-bis(3-hydroxytetradecanoyl)glucosamine + H2O <=> UMP + Lipid X (R04549, EC 3.6.1.54). Catalysed by UDP-2,3-diacylglucosamine hydrolase: O9Z63_13205.
Step 5: UDP-2,3-bis(3-hydroxytetradecanoyl)glucosamine + Lipid X <=> Lipid A disaccharide. UDP-2,3-bis(3-hydroxytetradecanoyl)glucosamine + Lipid X <=> UDP + Lipid A disaccharide (R04606, EC 2.4.1.182). Catalysed by lipid-A-disaccharide synthase: lpxB (O9Z63_11260).
Step 6: Lipid A disaccharide <=> 2,3,2'3'-Tetrakis(3-hydroxytetradecanoyl)-D-glucosaminyl-1,6-beta-D-glucosamine 1,4'-bisphosphate. ATP + Lipid A disaccharide <=> ADP + 2,3,2'3'-Tetrakis(3-hydroxytetradecanoyl)-D-glucosaminyl-1,6-beta-D-glucosamine 1,4'-bisphosphate (R04657, EC 2.7.1.130). Catalysed by tetraacyldisaccharide 4'-kinase: lpxK (O9Z63_08545).
Step 7: 2,3,2'3'-Tetrakis(3-hydroxytetradecanoyl)-D-glucosaminyl-1,6-beta-D-glucosamine 1,4'-bisphosphate <=> 3-Deoxy-D-manno-octulosonyl-lipid IV(A). 2,3,2'3'-Tetrakis(3-hydroxytetradecanoyl)-D-glucosaminyl-1,6-beta-D-glucosamine 1,4'-bisphosphate + CMP-3-deoxy-D-manno-octulosonate <=> 3-Deoxy-D-manno-octulosonyl-lipid IV(A) + CMP (R04658, EC 2.4.99.12). Catalysed by 3-deoxy-D-manno-octulosonic-acid transferase: O9Z63_06030.
Step 8: 3-Deoxy-D-manno-octulosonyl-lipid IV(A) <=> KDO2-lipid IVA. 3-Deoxy-D-manno-octulosonyl-lipid IV(A) + CMP-3-deoxy-D-manno-octulosonate <=> KDO2-lipid IVA + CMP (R05074, EC 2.4.99.13). Catalysed by 3-deoxy-D-manno-octulosonic-acid transferase: O9Z63_06030.
Step 9: KDO2-lipid IVA <=> Lauroyl-KDO2-lipid IV(A). Dodecanoyl-[acyl-carrier protein] + KDO2-lipid IVA <=> Lauroyl-KDO2-lipid IV(A) + Acyl-carrier protein (R05146, EC 2.3.1.241). Catalysed by Kdo2-lipid IVA lauroyltransferase/acyltransferase: O9Z63_02150.
Step 10: Lauroyl-KDO2-lipid IV(A) <=> KDO2-lipid A. Reaction R05075. No gene is listed for this step.

## Glycolysis (Embden-Meyerhof pathway), glucose => pyruvate (module M00001, partly present)
Step 1: alpha-D-Glucose <=> alpha-D-Glucose 6-phosphate. Reaction R01786 or R02189 or R09085. No gene is listed for this step.
Step 2: alpha-D-Glucose 6-phosphate <=> D-Fructose 6-phosphate. Reaction R13199 (O9Z63_12300), as in step 9 of module M00004.
Step 3: D-Fructose 6-phosphate <=> D-Fructose 1,6-bisphosphate. ATP + D-Fructose 6-phosphate <=> ADP + D-Fructose 1,6-bisphosphate (R00756, EC 2.7.1.11). Catalysed by 6-phosphofructokinase 1: pfkA (O9Z63_09675); 6-phosphofructokinase 2: O9Z63_00525.
Step 4: D-Fructose 1,6-bisphosphate <=> Glycerone phosphate + D-Glyceraldehyde 3-phosphate. Reaction R01068 (fbaA, O9Z63_12935), as in step 7 of module M00003.
Step 5: Glycerone phosphate <=> D-Glyceraldehyde 3-phosphate. Reaction R01015 (tpiA), as in step 6 of module M00003.
Step 6: D-Glyceraldehyde 3-phosphate <=> 3-Phospho-D-glyceroyl phosphate. Reaction R01061 (gap), as in step 5 of module M00003.
Step 7: 3-Phospho-D-glyceroyl phosphate <=> 3-Phospho-D-glycerate. Reaction R01512 (O9Z63_03720), as in step 4 of module M00003.
Step 8: 3-Phospho-D-glycerate <=> 2-Phospho-D-glycerate. Reaction R01518 (gpmI), as in step 3 of module M00003.
Step 9: 2-Phospho-D-glycerate <=> Phosphoenolpyruvate. Reaction R00658 (eno), as in step 2 of module M00003.
Step 10: Phosphoenolpyruvate <=> Pyruvate. ATP + Pyruvate <=> ADP + Phosphoenolpyruvate (R00200, EC 2.7.1.40). Catalysed by pyruvate kinase: pyk (O9Z63_01350).

## Lysine biosynthesis, succinyl-DAP pathway, aspartate => lysine (module M00016, partly present)
Step 1: L-Aspartate <=> 4-Phospho-L-aspartate. Reaction R00480 (O9Z63_03935, O9Z63_06045, thrA), as in step 1 of module M00527.
